Glutamate metabolism in an organism or community that the file does not name
Subsystem of SRR9275132.asm1 (Gibbons-Lab/2021_microbiome_course_data), a genome-scale metabolic model of an organism or community that the file does not name. It holds 9 reactions and 21 genes.
The model file names no subsystems; reactions are grouped by the subsystem or pathway that their identifiers have in BiGG, VMH, KEGG or MetaCyc, so a group may be only a fragment of its pathway.

reaction | equation | compartment | EC | gene rule | PMID
Glutaminase | L-Glutamine + H2O → L-Glutamate + Ammonium | periplasm | 1.4.1.13, 1.4.7.1, 3.5.1.2, 3.5.1.38, 4.3.3.6, 6.3.4.2, 6.3.5.2, 6.3.5.4, 6.3.5.5 | k141_455_2 or k141_47_28 or k141_680_170 or k141_881_2 | -
UDP N acetylglucosamine diphosphorylase | N-Acetyl-D-glucosamine 1-phosphate + H+ + UTP ⇌ Diphosphate + UDP-N-acetyl-D-galactosamine | cytosol | 2.7.7.23 | k141_839_2 | -
Glutamine synthetase | ATP + L-Glutamate + Ammonium → ADP + L-Glutamine + H+ + Phosphate | cytosol | 6.3.1.2 | k141_63_1 or k141_793_4 | -
Glutaminase | L-Glutamine + H2O → L-Glutamate + Ammonium | cytosol | 1.4.1.13, 1.4.7.1, 3.5.1.2, 3.5.1.38, 4.3.3.6, 6.3.4.2, 6.3.5.2, 6.3.5.4, 6.3.5.5 | k141_26_3 or k141_342_125 or k141_40_2 or k141_518_18 or k141_6_8 or k141_864_1 or k141_881_2 or k141_980_37 | -
Glutamate Decarboxylase | L-Glutamate + H+ → 4-Aminobutanoate + CO2 | cytosol | 4.1.1.15 | k141_148_64 or k141_342_126 | -
Glutamate dehydrogenase  NAD | L-Glutamate + H2O + NAD+ ⇌ 2-Oxoglutarate + H+ + NADH + Ammonium | cytosol | 1.4.1.2, 1.4.1.3, 1.4.1.4 | k141_850_17 | -
Glutamate dehydrogenase (NADP) | L-Glutamate + H2O + NADP+ ⇌ 2-Oxoglutarate + H+ + NADPH + Ammonium | cytosol | 1.4.1.13, 1.4.1.3, 1.4.1.4 | k141_850_17 or (k141_1013_11 and k141_342_7) | -
Glutamate synthase  NADH2 | 2-Oxoglutarate + L-Glutamine + H+ + NADH → 2 L-Glutamate + NAD+ | cytosol | 1.4.1.14 | k141_342_156 or k141_342_7 or k141_980_37 or (k141_1013_11 and k141_342_7) | -
Glutamate synthase (NADPH) | 2-Oxoglutarate + L-Glutamine + H+ + NADPH → 2 L-Glutamate + NADP+ | cytosol | 1.4.1.13 | k141_342_156 or k141_342_7 or k141_551_3 or k141_980_37 or (k141_1013_11 and k141_342_7) or (k141_342_7 and k141_980_37) | -

Genes: k141_63_1, k141_793_4, k141_148_64, k141_342_126, k141_850_17, k141_1013_11, k141_342_7, k141_26_3, k141_342_125, k141_40_2, k141_518_18, k141_6_8, k141_864_1, k141_881_2, k141_980_37, k141_455_2, k141_47_28, k141_680_170, k141_342_156, k141_551_3, k141_839_2